Lipopolysaccharide biosynthesis in Gemmiger sp. An120
Subsystem of 1965549.0 (lanl/friendlyNets), a genome-scale metabolic model of Gemmiger sp. An120. It holds 4 reactions and 6 genes.
The model file names no subsystems; reactions are grouped by the subsystem or pathway that their identifiers have in BiGG, VMH, KEGG or MetaCyc, so a group may be only a fragment of its pathway.

- H2O + Phosphoenolpyruvate + D-Arabinose5-phosphate → 3-Deoxy-D-manno-octulosonate8-phosphate + Phosphate in the cytosol. phosphoenolpyruvate:D-arabinose-5-phosphate C-(1-carboxyvinyl)transferase (phosphate-hydrolysing, 2-carboxy-2-oxoethyl-forming) (EC 2.5.1.55, 4.1.2.16), encoded by WP_087170929.1.
- H2O + 3-Deoxy-D-manno-octulosonate8-phosphate → KDO + Phosphate in the cytosol. 3-Deoxy-D-manno-octulosonate-8-phosphate 8-phosphohydrolase (EC 3.1.3.45), encoded by WP_087170931.1.
- CTP + KDO → CMP-KDO + PPi + H+ in the cytosol. CTP:3-deoxy-D-manno-octulosonate cytidylyltransferase (EC 2.7.7.38), encoded by WP_087170928.1.
- UDP-N-acetylglucosamine + H+ + HMA → UDP-3-O-(beta-hydroxymyristoyl)-N-acetylglucosamine + ACP in the cytosol. (R)-3-Hydroxytetradecanoly-[acyl-carrier-protein]:UDP-N-acetyl-glucosamine 3-O-(3-hydroxytetradecanoyl)transferase (EC 2.3.1.129), encoded by WP_087169785.1 or WP_087172209.1 or WP_087172130.1.

Genes: WP_087170929.1, WP_087170931.1, WP_087170928.1, WP_087169785.1, WP_087172209.1, WP_087172130.1